Cholesterol metabolism in Escherichia coli KTE173
Subsystem of AGORA2 Escherichia coli KTE173, a genome-scale metabolic model of Escherichia coli KTE173, version 2.01. It holds 5 reactions and 6 genes.

reaction | equation | compartment | EC | gene rule | PMID
DMATT: Dimethylallyltranstransferase | Dimethylallyl diphosphate + Isopentenyl diphosphate => Geranyl diphosphate + Diphosphate | cytosol | 2.5.1.1 | (A133_RS19270 or WP_000347219.1) and unknown genes and A133_RS04200 | -
GRTT: Geranyltranstransferase | Geranyl diphosphate + Isopentenyl diphosphate => Farnesyl diphosphate + Diphosphate | cytosol | 2.5.1.10 | ((WP_000347219.1 or A133_RS19270) and unknown gene and A133_RS04200 and unknown gene) or (WP_000347219.1 or A133_RS19270) | -
FRTT: Farnesyltranstransferase | Farnesyl diphosphate + Isopentenyl diphosphate => 2-trans,6-trans,10-trans-geranylgeranyl diphosphate(3-) + Diphosphate | cytosol | 2.5.1.29 | A133_RS04200 | -
FT: Farnesyltranstransferase (Trans, Trans, Cis-Geranylgeranyl Diphosphate-Generating) | Farnesyl diphosphate + Isopentenyl diphosphate => Diphosphate + trans,trans,cis-Geranylgeranyl diphosphate | cytosol | 2.5.1.- | A133_RS20500 | -
SQLE: Squalene epoxidase (nad[c]) | H+ + NADH + O2 + squalene => (S)-2,3-epoxysqualene + H2O + NAD+ | cytosol | - | WP_001340151.1 or WP_000007273.1 | -

Genes: A133_RS19270, WP_000347219.1, A133_RS04200, A133_RS20500, WP_001340151.1, WP_000007273.1